The Consensus Genome-Scale Metabolic Model of Yeast (hongzhonglu/digital_cell_course): genome-scale metabolic model of Saccharomyces cerevisiae S288C
File BY4741_Unstressed_1784042189_BY77.xml in the GitHub repository hongzhonglu/digital_cell_course.

The model has 2722 reactions, 2269 metabolites and 790 genes. Metabolites by compartment: cytoplasm 717, extracellular 278, endoplasmic reticulum membrane 232, mitochondrion 228, lipid particle 144, mitochondrial membrane 113, cell envelope 112, endoplasmic reticulum 103, nucleus 66, vacuolar membrane 62, Golgi membrane 62, Golgi 56, peroxisome 51, vacuole 45.

Subsystems (reactions, genes):
- Exchange reaction: 273, 0
- Transport [c, e]: 226, 92
- SLIME reaction: 188, 0
- Sphingoglycolipid metabolism: 170, 6
- Glycerolipid metabolism: 133, 20
- Glycerophospholipid metabolism: 122, 14
- Transport [c, m]: 107, 22
- Transport [erm, lp]: 78, 0
- Transport [c, erm]: 72, 3
- Purine metabolism: 68, 43
- Pyrimidine metabolism: 57, 29
- Transport [ce, erm]: 52, 1
- Transport [c, n]: 49, 0
- Inositol phosphate metabolism: 46, 7
- Transport [er, g]: 40, 0
- Transport [erm, vm]: 40, 0
- Transport [c, v]: 35, 11
- Transport [c, ce]: 34, 10
- Transport [c, lp]: 34, 0
- Biosynthesis of unsaturated fatty acids: 33, 9
- Steroid biosynthesis: 32, 17
- Transport [erm, gm]: 32, 1
- Terpenoid backbone biosynthesis: 30, 12
- Transport [erm, mm]: 30, 0
- Transport [c, p]: 29, 3
- Transport [c, er]: 29, 5
- Glycine, serine and threonine metabolism: 27, 22
- Glycolysis / gluconeogenesis: 26, 42
- Arginine and proline metabolism: 25, 14
- tRNA metabolism: 24, 26
- Fatty acid ester pathway: 24, 24
- Cysteine and methionine metabolism: 23, 26
- Fatty acid biosynthesis: 23, 11
- Valine, leucine and isoleucine metabolism: 20, 10
- Phenylalanine, tyrosine and tryptophan biosynthesis: 18, 13
- Nicotinate and nicotinamide metabolism: 17, 18
- Complex alcohol metabolism: 16, 14
- Porphyrin and chlorophyll metabolism: 15, 22
- Citrate cycle (TCA cycle): 15, 22
- Pentose phosphate pathway: 14, 20
- Glutathione metabolism: 14, 21
- Transport [c, g]: 14, 2
- Transport [c, vm]: 14, 1
- Transport [c, mm]: 14, 0
- Alanine, aspartate and glutamate metabolism: 13, 15
- Pyruvate metabolism: 13, 15
- Sulfur metabolism: 12, 11
- Histidine metabolism: 11, 8
- Riboflavin metabolism: 11, 12
- Tryptophan metabolism: 11, 11
- Folate biosynthesis: 11, 10
- One carbon pool by folate: 11, 6
- N-glycan biosynthesis: 11, 21
- Oxidative phosphorylation: 11, 54
- Thiamine metabolism: 11, 7
- Pantothenate and coa biosynthesis: 10, 10
- Vitamin b6 metabolism: 10, 5
- Tyrosine metabolism: 10, 7
- Dipeptidases: 10, 2
- Growth: 9, 0
- Glyoxylate and dicarboxylate metabolism: 8, 4
- Alternate carbon metabolism: 8, 5
- Transport [erm, n]: 8, 0
- Transport [vm, gm]: 8, 0
- Transport [vm, ce]: 8, 0
- Starch and sucrose metabolism: 7, 19
- Lysine metabolism: 7, 10
- Arginine biosynthesis: 7, 6
- Amino sugar and nucleotide sugar metabolism: 7, 8
- Fructose and mannose metabolism: 7, 6
- Fatty acid degradation: 6, 4
- Phenylalanine metabolism: 6, 9
- Arachidonic acid metabolism: 6, 1
- Nitrogen metabolism: 6, 2
- Transport [c, gm]: 6, 0
- Galactose metabolism: 5, 2
- Transport [p, m]: 5, 0
- Butanoate metabolism: 4, 5
- Ubiquinone and other terpenoid-quinone biosynthesis: 4, 1
- Phosphatidylinositol signaling system: 4, 1
- Glycosylphosphatidylinositol (gpi)-anchor biosynthesis: 4, 5
- Beta-alanine metabolism: 4, 3
- Sphingolipid metabolism: 4, 4
- Pentose and glucuronate interconversions: 4, 1
- Transport [erm, er]: 4, 0
- Transport [m, mm]: 4, 2
- C5-branched dibasic acid metabolism: 3, 2
- Biotin metabolism: 2, 1
- Superoxide metabolism: 2, 2
- Lipoic acid metabolism: 2, 1
- Taurine and hypotaurine metabolism: 2, 0
- Transport [e, ce]: 1, 2
- Propanoate metabolism: 1, 0
- Transport [m, v]: 1, 2

Biomass reaction biomass pseudoreaction: 55.3 ATP + 55.3 H2O + lipid + protein + carbohydrate + RNA + DNA + cofactor + ion => 55.3 ADP + biomass + 55.3 H+ + 55.3 phosphate